MetaCyc:nitrogen remobilization from senescing leaves in an organism or community that the file does not name
Subsystem of Model Exported from COBRA Toolbox (emilpaulitz/PCM), a genome-scale metabolic model of an organism or community that the file does not name. It holds 4 reactions and 30 genes.

- Adenosine 5-triphosphate + Orthophosphate + Pyruvate -> Diphosphate, Pyrophosphate + Adenosine 5-monophosphate + Phosphoenolpyruvate + H+, proton in the chloroplast. ATP:pyruvate,phosphate phosphotransferase (EC 2.7.9.1), encoded by CFC21_002631 or CFC21_012257 or lcl_CM022211.1_prot_KAF6984658.1_3225 or lcl_CM022211.1_prot_KAF6984661.1_3228 or lcl_CM022212.1_prot_KAF6990135.1_3337 or lcl_CM022212.1_prot_KAF6990136.1_3338 or lcl_CM022213.1_prot_KAF6995816.1_3297.
- alpha-Ketoglutarate, 2-Oxoglutarate + Glutamine + 2 H+, proton + 2 Reduced ferredoxin -> 2 Glutamate + 2 Oxidized ferredoxin in the chloroplast. L-glutamate:ferredoxin oxidoreductase (transaminating) (EC 1.4.7.1), encoded by CFC21_015653 or CFC21_028344 or lcl_CM022214.1_prot_KAF6999661.1_1551 or lcl_CM022214.1_prot_KAF6999662.1_1552 or lcl_CM022215.1_prot_KAF7007085.1_1823 or lcl_CM022216.1_prot_KAF7014334.1_1595.
- H2O, water + [FA0705] CoA 2:0 [Acetyl coenzyme A] + Oxaloacetate -> Coenzyme A + H+, proton + Citrate in the chloroplast. acetyl-CoA:oxaloacetate C-acetyltransferase (thioester-hydrolysing) (EC 2.3.3.1, 2.3.3.3, 2.3.3.5, 2.3.3.16), encoded by lcl_CM022226.1_prot_KAF7078683.1_2041 or lcl_CM022226.1_prot_KAF7078684.1_2042 or lcl_CM022227.1_prot_KAF7084140.1_2450 or lcl_CM022227.1_prot_KAF7084141.1_2451 or lcl_CM022228.1_prot_KAF7089293.1_1897.
- Citrate <-> H2O, water + cis-Aconitate in the chloroplast. citrate hydro-lyase (cis-aconitate-forming) (EC 4.2.1.3), encoded by CFC21_046998 or CFC21_068869 or CFC21_085420 or CFC21_094674 or lcl_CM022221.1_prot_KAF7051005.1_4215 or lcl_CM022221.1_prot_KAF7051006.1_4216 or lcl_CM022223.1_prot_KAF7062244.1_6091 or lcl_CM022223.1_prot_KAF7062245.1_6090 or lcl_CM022226.1_prot_KAF7081481.1_4935 or lcl_CM022227.1_prot_KAF7087049.1_5491 or lcl_CM022228.1_prot_KAF7092168.1_4864 or lcl_CM022228.1_prot_KAF7092169.1_4865.

Genes: CFC21_015653, CFC21_028344, lcl_CM022214.1_prot_KAF6999661.1_1551, lcl_CM022214.1_prot_KAF6999662.1_1552, lcl_CM022215.1_prot_KAF7007085.1_1823, lcl_CM022216.1_prot_KAF7014334.1_1595, CFC21_002631, CFC21_012257, lcl_CM022211.1_prot_KAF6984658.1_3225, lcl_CM022211.1_prot_KAF6984661.1_3228, lcl_CM022212.1_prot_KAF6990135.1_3337, lcl_CM022212.1_prot_KAF6990136.1_3338, lcl_CM022213.1_prot_KAF6995816.1_3297, lcl_CM022226.1_prot_KAF7078683.1_2041, lcl_CM022226.1_prot_KAF7078684.1_2042, lcl_CM022227.1_prot_KAF7084140.1_2450, lcl_CM022227.1_prot_KAF7084141.1_2451, lcl_CM022228.1_prot_KAF7089293.1_1897, CFC21_046998, CFC21_068869, CFC21_085420, CFC21_094674, lcl_CM022221.1_prot_KAF7051005.1_4215, lcl_CM022221.1_prot_KAF7051006.1_4216, lcl_CM022223.1_prot_KAF7062244.1_6091, lcl_CM022223.1_prot_KAF7062245.1_6090, lcl_CM022226.1_prot_KAF7081481.1_4935, lcl_CM022227.1_prot_KAF7087049.1_5491, lcl_CM022228.1_prot_KAF7092168.1_4864, lcl_CM022228.1_prot_KAF7092169.1_4865